Pathway: Mismatch repair - Helicobacter pylori UM066
KEGG pathway hpyu03430
Organism: Helicobacter pylori UM066 (Prokaryotes > Bacteria > Campylobacterota > Helicobacter)
Genes are placed on KEGG's reference pathway by orthology. The organism may not use every step.
Class: Genetic Information Processing > Replication and repair

[Genes]
  K751_03740: DNA mismatch repair protein MutS [K07456]
  K751_02890: ATP-dependent DNA helicase [K03657; EC 5.6.2.4]
  K751_00380: DNA helicase II [K03657; EC 5.6.2.4]
  K751_06140: exodeoxyribonuclease VII large subunit [K03601; EC 3.1.11.6]
  K751_09015: exodeoxyribonuclease VII small subunit [K03602; EC 3.1.11.6]
  K751_05720: single-stranded DNA exonuclease [K07462; EC 3.1.-.-]
  K751_01390: single-stranded DNA-binding protein [K03111]
  K751_00475: DNA polymerase III subunit alpha [K02337; EC 2.7.7.7]
  K751_03115: DNA polymerase III subunit beta [K02338; EC 2.7.7.7]
  K751_04230: DNA polymerase III subunits gamma and tau [K02343; EC 2.7.7.7]
  K751_01375: DNA polymerase III subunit delta [K02340; EC 2.7.7.7]
  K751_01460: DNA polymerase III subunit delta' [K02341; EC 2.7.7.7]
  K751_08075: DNA polymerase III subunit epsilon [K02342; EC 2.7.7.7]
  K751_03705: NAD-dependent DNA ligase LigA [K01972; EC 6.5.1.2]
  K751_05145: restriction endonuclease [K06223; EC 2.1.1.72]
  K751_00270: DNA adenine methylase [K06223; EC 2.1.1.72]
